AGORA2 Lactobacillus helveticus R0052: Nucleotide interconversion
Organism: Lactobacillus helveticus R0052
63 reactions and 49 genes.
Reactions are grouped by the subsystem they have in other AGORA2 strains.

- 2,3-cyclic UMP(1-) + H2O → 3-UMP(2-) + H+ in the cytoplasm. 2,3-Cyclic UMP 3-nucleotidohydrolase (EC 3.1.4.16), encoded by AADV52_RS10140 [WP_014918244.1] or R0052_RS06095.
- 2,3-Cyclic CMP + H2O → 3-cmp + H+ in the cytoplasm. 2,3-Cyclic CMP 3-nucleotidohydrolase (EC 3.1.4.16), encoded by AADV52_RS10140 [WP_014918244.1] or R0052_RS06095.
- 2,3-Cyclic AMP + H2O → 3-AMP(2-) + H+ in the cytoplasm. 2,3-Cyclic AMP 3-nucleotidohydrolase (EC 3.1.4.16), encoded by R0052_RS06095 or AADV52_RS10140 [WP_014918244.1].
- 2,3-Cyclic GMP + H2O → 3-GMP + H+ in the cytoplasm. 2,3-Cyclic GMP 3-nucleotidohydrolase (EC 3.1.4.16), encoded by R0052_RS06095 or AADV52_RS10140 [WP_014918244.1].
- AMP + ATP ⇌ 2 ADP in the cytoplasm. Adenylate Kinase (EC 2.7.4.3), encoded by 880633.7.2065_17.peg.
- AMP + dTTP ⇌ ADP + dTDP in the cytoplasm. adenylate kinase (dTTP), encoded by 880633.7.2065_17.peg.
- AMP + triphosphate(5-) ⇌ ADP + Diphosphate in the cytoplasm. adenylate kinase (Inorganic triphosphate) (EC 2.7.4.3), encoded by R0052_RS01560 or AADV52_RS10035 [WP_003625812.1].
- AMP + GTP ⇌ ADP + GDP in the cytoplasm. Adentylate Kinase (GTP) (EC 2.7.4.10, 2.7.4.4), encoded by 880633.7.2065_17.peg.
- ATP → 3,5-cyclic AMP(1-) + Diphosphate in the cytoplasm. Adenylate Cyclase (EC 4.6.1.1), encoded by R0052_RS07640 or AADV52_RS05360 [WP_014919155.1] or AADV52_RS05360 [WP_014919155.1] or R0052_RS07640.
- 3,5-cyclic AMP(1-) + H2O → AMP + H+ in the cytoplasm. 3, 5-Cyclic-Nucleotide Phosphodiesterase (EC 3.1.4.17, 3.1.4.53), encoded by WP_041808993.1.
- ADPribose + H2O → AMP + 2 H+ + alpha-D-Ribose 5-phosphate in the cytoplasm. ADPribose Diphosphatase (EC 3.6.1.13), encoded by WP_014918990.1 or AADV52_RS04495 [WP_014919025.1] or AADV52_RS01020 [WP_014918475.1] or R0052_RS06785 or AADV52_RS03370 [WP_003626474.1] or R0052_RS05685 or R0052_RS06565.
- H2O + adenosine 3,5-bismonophosphate(4-) → AMP + phosphate in the cytoplasm. 3, 5-Bisphosphate Nucleotidase (EC 3.1.3.7, 3.1.3.97), no gene assigned.
- 3,5-Cyclic nucleotide + H2O ⇌ Nucleoside 5-phosphate in the cytoplasm. 3,5-Cyclic-nucleotide 5-nucleotidohydrolase, encoded by WP_041808993.1.
- ATP + Ammonium + UTP → ADP + CTP + 2 H+ + phosphate in the cytoplasm. CTP Synthase (NH3) (EC 6.3.4.2), encoded by R0052_RS01185.
- AMP + CTP ⇌ ADP + CDP in the cytoplasm. adenylate kinase (CTP), encoded by 880633.7.2065_17.peg.
- ATP + CMP ⇌ ADP + CDP in the cytoplasm. Cytidylate Kinase (CMP) (EC 2.7.4.14, 2.7.4.25), encoded by R0052_RS06030 or cmk [WP_003626524.1].
- CDP + Reduced thioredoxin → dCDP + H2O + Oxidized thioredoxin in the cytoplasm. Ribonucleoside-Diphosphate Reductase (CDP) (EC 1.17.4.1), encoded by R0052_RS09775 and R0052_RS09770 and R0052_RS09765.
- AMP + dCTP ⇌ ADP + dCDP in the cytoplasm. adenylate kinase (dCTP), encoded by 880633.7.2065_17.peg.
- ATP + dCMP ⇌ ADP + dCDP in the cytoplasm. Cytidylate Kinase (dCMP) (EC 2.7.4.13, 2.7.4.14, 2.7.4.25), encoded by cmk [WP_003626524.1] or R0052_RS06030.
- CTP + Reduced thioredoxin → dCTP + H2O + Oxidized thioredoxin in the cytoplasm. ribonucleoside-triphosphate reductase (CTP) (EC 1.17.4.2), encoded by R0052_RS00820.
- ATP + Cytidine → ADP + CMP + H+ in the cytoplasm. ATPcytidine 5-Phosphotransferase (EC 2.7.1.213, 2.7.1.48), encoded by R0052_RS08030 or WP_014919220.1.
- Cytidine + GTP → CMP + GDP + H+ in the cytoplasm. cytidine kinase (GTP) (EC 2.7.1.213, 2.7.1.48), encoded by R0052_RS08030 or WP_014919220.1.
- Cytidine + ITP(3-) → CMP + H+ + IDP(3-) in the cytoplasm. ITPcytidine 5-phosphotransferase (EC 2.7.4.14), encoded by cmk [WP_003626524.1] or R0052_RS06030.
- Cytidine + UTP → CMP + H+ + UDP in the cytoplasm. UTPcytidine 5-phosphotransferase (EC 2.7.1.48), encoded by WP_014919220.1 or R0052_RS08030.
- ATP + Deoxyuridine → ADP + dUMP + H+ in the cytoplasm. Deoxyuridine Kinase (ATP:Deoxyuridine) (EC 2.7.1.145, 2.7.1.21), encoded by R0052_RS07110 or AADV52_RS04820 [WP_014919074.1].
- dUMP + 5,10-Methylenetetrahydrofolate → 7,8-Dihydrofolate + dTMP in the cytoplasm. Thymidylate Synthase (EC 2.1.1.45), encoded by 880633.7.944_20.peg.
- ATP + dTMP → ADP + dTDP in the cytoplasm. DTMP Kinase (EC 2.7.4.12, 2.7.4.13, 2.7.4.9), no gene assigned.
- ATP + dUMP ⇌ ADP + dUDP in the cytoplasm. ATP:dUMP Phosphotransferase (EC 3.2.1.18), encoded by gmk [WP_014918581.1] or AADV52_RS07005 [WP_014919434.1] or R0052_RS04080 or R0052_RS09300.
- AMP + dUTP ⇌ ADP + dUDP in the cytoplasm. adenylate kinase (dUTP), encoded by 880633.7.2065_17.peg.
- H2O + Inosine → Hypoxanthine + D-ribose in the cytoplasm. Inosine hydrolase (EC 3.2.2.8), encoded by R0052_RS07955 or mutM [WP_014918444.1].
- ATP + Nucleoside phosphate ⇌ ADP + Nucleoside diphosphate in the cytoplasm. ATP:nucleoside-phosphate phosphotransferase, encoded by gmk [WP_014918581.1] or AADV52_RS07005 [WP_014919434.1] or R0052_RS04080 or R0052_RS09300.
- H2O + Nucleoside triphosphate ⇌ H+ + Nucleoside diphosphate + phosphate in the cytoplasm. NTP phosphohydrolase, encoded by AADV52_RS10755 [WP_014563096.1].
- AMP + H2O → Adenosine + phosphate in the cytoplasm. 5-Nucleotidase (AMP) (EC 3.1.3.5), encoded by R0052_RS10975 or R0052_RS03530 or R0052_RS05405.
- Adenosine + ATP → ADP + AMP + H+ in the cytoplasm. Adenosine Kinase (EC 2.7.1.20, 2.7.1.74), encoded by coaE [WP_014918445.1] or R0052_RS03125.
- 3,5-cyclic GMP(1-) + H2O → GMP + H+ in the cytoplasm. 3, 5-Cyclic-Nucleotide Phosphodiesterase (EC 3.1.4.17, 3.1.4.35), encoded by WP_041808993.1.
- ATP + GMP ⇌ ADP + GDP in the cytoplasm. Guanylate Kinase (GMP:ATP) (EC 2.7.4.8), encoded by gmk [WP_014918581.1] or AADV52_RS07005 [WP_014919434.1] or R0052_RS04080 or R0052_RS09300 or AADV52_RS07005 [WP_014919434.1] or R0052_RS04080 or R0052_RS09300 or gmk [WP_014918581.1].
- dATP + GMP ⇌ dADP + GDP in the cytoplasm. guanylate kinase (GMPdATP) (EC 2.7.4.8), encoded by AADV52_RS07005 [WP_014919434.1] or R0052_RS09300 or R0052_RS04080 or gmk [WP_014918581.1].
- AMP + dATP ⇌ ADP + dADP in the cytoplasm. adenylate kinase (dATP), encoded by 880633.7.2065_17.peg.
- ATP + dAMP(2-) ⇌ ADP + dADP in the cytoplasm. ATP:AMP Phosphotransferase Ec:2.7.4.11, encoded by R0052_RS01560 or AADV52_RS10035 [WP_003625812.1].
- GMP + 2 H+ + NADPH → IMP + NADP+ + Ammonium in the cytoplasm. GMP Reductase (EC 1.7.1.7), encoded by 880633.7.58.peg.
- L-aspartate + GTP + IMP → N6-(1,2-Dicarboxyethyl)-AMP + GDP + 2 H+ + phosphate in the cytoplasm. Adenylosuccinate Synthase (EC 6.3.4.4), encoded by 880633.7.59.peg.
- H2O + IMP + NAD+ → H+ + NADH + Xanthosine 5-phosphate in the cytoplasm. IMP Dehydrogenase (EC 1.1.1.205), encoded by 880633.7.2137_19.peg.
- ATP + L-glutamine + H2O + Xanthosine 5-phosphate → AMP + L-glutamate + GMP + 2 H+ + Diphosphate in the cytoplasm. GMP Synthase (EC 6.3.5.2), encoded by 880633.7.2190_17.peg.
- GMP + H2O → Guanosine + phosphate in the cytoplasm. 5-Nucleotidase (GMP) (EC 3.1.3.5), encoded by R0052_RS05405 or R0052_RS03530 or R0052_RS10975.
- Guanosine + H2O → Guanine + D-ribose in the cytoplasm. Guanosine ribohydrolase (EC 3.2.2.1), encoded by R0052_RS07955.
- H2O + Xanthosine 5-phosphate → phosphate + xanthosine in the cytoplasm. 5-Nucleotidase (XMP) (EC 3.1.3.5), encoded by R0052_RS03530 or R0052_RS05405 or R0052_RS10975.
- H2O + xanthosine → D-ribose + Xanthine in the cytoplasm. Xanthosine hydrolase (EC 3.2.2.8), encoded by R0052_RS07955.
- ADP + Reduced thioredoxin → dADP + H2O + Oxidized thioredoxin in the cytoplasm. Ribonucleoside-Diphosphate Reductase (ADP) (EC 1.17.4.1), encoded by R0052_RS09770 and R0052_RS09765 and R0052_RS09775.
- GDP + Reduced thioredoxin → dGDP + H2O + Oxidized thioredoxin in the cytoplasm. Ribonucleoside-Diphosphate Reductase (GDP) (EC 1.17.4.1), encoded by R0052_RS09770 and R0052_RS09765 and R0052_RS09775.
- AMP + dGTP ⇌ ADP + dGDP in the cytoplasm. adenylate kinase (dGTP), encoded by 880633.7.2065_17.peg.
- ATP + dGMP ⇌ ADP + dGDP in the cytoplasm. Deoxyguanylate Kinase (dGMP:ATP) (EC 2.7.4.12, 2.7.4.13, 2.7.4.8), encoded by AADV52_RS07005 [WP_014919434.1] or R0052_RS04080 or R0052_RS09300 or gmk [WP_014918581.1] or gmk [WP_014918581.1] or AADV52_RS07005 [WP_014919434.1] or R0052_RS09300 or R0052_RS04080.
- Reduced thioredoxin + UDP → dUDP + H2O + Oxidized thioredoxin in the cytoplasm. Ribonucleoside-Diphosphate Reductase (UDP) (EC 1.17.4.1), encoded by R0052_RS09775 and R0052_RS09765 and R0052_RS09770.
- ATP + Reduced thioredoxin → dATP + H2O + Oxidized thioredoxin in the cytoplasm. ribonucleoside-triphosphate reductase (ATP) (EC 1.17.4.2), encoded by R0052_RS00820.
- GTP + Reduced thioredoxin → dGTP + H2O + Oxidized thioredoxin in the cytoplasm. ribonucleoside-triphosphate reductase (GTP) (EC 1.17.4.2), encoded by R0052_RS00820.
- Reduced thioredoxin + UTP → dUTP + H2O + Oxidized thioredoxin in the cytoplasm. ribonucleoside-triphosphate reductase (UTP) (EC 1.17.4.2), encoded by R0052_RS00820.
- ATP + Thymidine → ADP + dTMP + H+ in the cytoplasm. Thymidine Kinase (ATP:Thymidine) (EC 2.7.1.145, 2.7.1.21), encoded by AADV52_RS04820 [WP_014919074.1] or R0052_RS07110.
- ATP + UMP ⇌ ADP + UDP in the cytoplasm. UMP Kinase (EC 2.7.4.14, 2.7.4.22, 2.7.4.4), encoded by AADV52_RS10035 [WP_003625812.1] or R0052_RS01560 or gmk [WP_014918581.1] or AADV52_RS07005 [WP_014919434.1] or R0052_RS09300 or R0052_RS04080.
- AMP + UTP ⇌ ADP + UDP in the cytoplasm. Uridine triphosphate:AMP phosphotransferase (EC 2.7.4.10), encoded by 880633.7.2065_17.peg.
- 2-deoxyadenosine + H2O + H+ → Deoxyinosine + Ammonium in the cytoplasm. Deoxyadenosine Deaminase (EC 3.5.4.4), encoded by R0052_RS08730 or add [WP_014919326.1].
- ATP + 2-deoxyadenosine → ADP + dAMP(2-) + H+ in the cytoplasm. Deoxyadenosine Kinase (EC 2.7.1.145, 2.7.1.74, 2.7.1.76), encoded by (R0052_RS10620 or R0052_RS10625) and (AADV52_RS08330 [WP_014919651.1] or R0052_RS10625 or R0052_RS10620 or AADV52_RS08325 [WP_014919650.1]).
- dAMP(2-) + H2O → 2-deoxyadenosine + phosphate in the cytoplasm. 5-Nucleotidase (dAMP) (EC 3.1.3.5, 3.1.3.89), encoded by R0052_RS03530 or R0052_RS05405 or R0052_RS10975.
- dGMP + H2O → Deoxyguanosine + phosphate in the cytoplasm. 5-Nucleotidase (dGMP) (EC 3.1.3.5, 3.1.3.89), encoded by R0052_RS05405 or R0052_RS03530 or R0052_RS10975.
- ATP + Deoxyguanosine → ADP + dGMP + H+ in the cytoplasm. ATP:Deoxyguanosine 5-Phosphotransferase (EC 2.7.1.113), encoded by ((R0052_RS10620 or R0052_RS10625) and (AADV52_RS08325 [WP_014919650.1] or R0052_RS10620 or R0052_RS10625 or AADV52_RS08330 [WP_014919651.1])) or R0052_RS10625 or R0052_RS10620.

Genes: AADV52_RS10140, R0052_RS06095, 880633.7.2065_17.peg, R0052_RS01560, AADV52_RS10035, R0052_RS07640, AADV52_RS05360, coaE, R0052_RS03125, WP_014918990.1, AADV52_RS04495, AADV52_RS01020, R0052_RS06785, AADV52_RS03370, R0052_RS05685, R0052_RS06565, 880633.7.59.peg, WP_041808993.1, R0052_RS01185, R0052_RS08030, WP_014919220.1, cmk, R0052_RS06030, R0052_RS08730, add, R0052_RS10620, R0052_RS10625, AADV52_RS08330, AADV52_RS08325, AADV52_RS07005, R0052_RS04080, R0052_RS09300, gmk, R0052_RS07110, AADV52_RS04820, 880633.7.58.peg, 880633.7.2190_17.peg, R0052_RS07955, 880633.7.2137_19.peg, mutM, R0052_RS03530, R0052_RS05405, R0052_RS10975, AADV52_RS10755, R0052_RS09770, R0052_RS09765, R0052_RS09775, R0052_RS00820, 880633.7.944_20.peg